Pathway: Chloroalkane and chloroalkene degradation - Marinobacter sp. LQ44
KEGG pathway mlq00625
Organism: Marinobacter sp. LQ44 (Prokaryotes > Bacteria > other Gammaproteobacteria > Marinobacter)
Derived from the reference map by orthology, which does not show that the pathway is active here.
Class: Metabolism > Xenobiotics biodegradation and metabolism

Reactions:
- 1,2-Dichloroethane => 2-Chloroethanol. 1,2-Dichloroethane + H2O <=> 2-Chloroethanol + Hydrochloric acid (R05284, EC 3.8.1.5). Catalysed by haloalkane dehalogenase: ASQ50_15755.
- 2-Chloroethanol => Chloroacetaldehyde. 2-Chloroethanol + 2 Ferricytochrome c <=> Chloroacetaldehyde + 2 Ferrocytochrome c + 2 H+ (R05285, EC 1.1.2.8). Catalysed by alcohol dehydrogenase (cytochrome c): ASQ50_07960, ASQ50_07975.
- Chloroacetaldehyde => Chloroacetic acid. Chloroacetaldehyde + NAD+ + H2O <=> Chloroacetic acid + NADH + H+ (R05286, EC 1.2.1.3). Catalysed by aldehyde dehydrogenase (NAD+): ASQ50_08480, ASQ50_08895.
- Chloroacetic acid => Glycolate. Chloroacetic acid + H2O <=> Glycolate + Hydrochloric acid (R05287, EC 3.8.1.2). Catalysed by 2-haloacid dehalogenase: ASQ50_11475.
- trans-1,3-Dichloropropene => trans-3-Chloro-2-propene-1-ol. trans-1,3-Dichloropropene + H2O <=> trans-3-Chloro-2-propene-1-ol + Hydrochloric acid (R05367, EC 3.8.1.5). Catalysed by haloalkane dehalogenase: ASQ50_15755.
- trans-3-Chloro-2-propene-1-ol => trans-3-Chloroallyl aldehyde. trans-3-Chloro-2-propene-1-ol + NAD+ <=> trans-3-Chloroallyl aldehyde + NADH + H+ (R05233, EC 1.1.1.1). Catalysed by S-(hydroxymethyl)glutathione dehydrogenase / alcohol dehydrogenase: ASQ50_09590.
- trans-3-Chloroallyl aldehyde => trans-3-Chloroacrylic acid. trans-3-Chloroallyl aldehyde + H2O <=> trans-3-Chloroacrylic acid + 2 H+ (R05237, EC 1.2.1.3). Catalysed by aldehyde dehydrogenase (NAD+): ASQ50_08480, ASQ50_08895.
- cis-1,3-Dichloropropene => cis-3-Chloro-2-propene-1-ol. cis-1,3-Dichloropropene + H2O <=> cis-3-Chloro-2-propene-1-ol + Hydrochloric acid (R05368, EC 3.8.1.5). Catalysed by haloalkane dehalogenase: ASQ50_15755.
- cis-3-Chloro-2-propene-1-ol => cis-3-Chloroallyl aldehyde. cis-3-Chloro-2-propene-1-ol + NAD+ <=> cis-3-Chloroallyl aldehyde + NADH + H+ (R05234, EC 1.1.1.1). Catalysed by S-(hydroxymethyl)glutathione dehydrogenase / alcohol dehydrogenase: ASQ50_09590.
- cis-3-Chloroallyl aldehyde => cis-3-Chloroacrylic acid. cis-3-Chloroallyl aldehyde + H2O <=> cis-3-Chloroacrylic acid + 2 H+ (R05238, EC 1.2.1.3). Catalysed by aldehyde dehydrogenase (NAD+): ASQ50_08480, ASQ50_08895.
